Pathway: ABC transporters - Escherichia coli O139:H28 E24377A (ETEC)
KEGG pathway ecw02010
Organism: Escherichia coli O139:H28 E24377A (ETEC) (Prokaryotes > Bacteria > Enterobacteria > Escherichia)
Derived from the reference map by orthology, which does not show that the pathway is active here.
Class: Environmental Information Processing > Membrane transport

Interactions and regulation (reference wiring, genes placed by orthology):
  Sulfate/Thiosulfate is linked to the complex of cysA + cysW + cysT + cysP (relation type not given).
  Orthophosphate is linked to the complex of pstB + pstA + pstC + pstS (relation type not given).
  L-Lysine/L-Arginine/L-Ornithine is linked to the complex of argT + hisQ + hisM + hisP (relation type not given).
  L-Glutamine is linked to the complex of glnQ + glnP + glnH (relation type not given).
  Orthophosphoric monoester is linked to the complex of phnC + phnE + phnD (relation type not given).
  L-Histidine is linked to the complex of hisP + hisQ + hisM + hisJ (relation type not given).
  Taurine is linked to the complex of tauC + tauA (relation type not given).
  Alkanesulfonate is linked to the complex of ssuB + EcE24377A_1036 [ssuC] + EcE24377A_1051 [ssuA] (relation type not given).
  L-Arginine is linked to the complex of artP + artQ + artM + artI + artJ (relation type not given).
  L-Glutamate/L-Aspartate is linked to the complex of gltL + gltJ + gltK + gltI (relation type not given).
  Spermidine/Putrescine is linked to the complex of potA + potB + potC + potD (relation type not given).
  Thiamine is linked to the complex of thiQ + thiP + thiB (relation type not given).
  Molybdate is linked to the complex of modF + modC + modB + modA (relation type not given).
  L-Cystine is linked to the complex of yecC + EcE24377A_2152 [tcyB] + fliY (relation type not given).
  L-Amino acid is linked to the complex of EcE24377A_3757 [aapP] + EcE24377A_3756 [aapM] + EcE24377A_3755 [aapQ] + EcE24377A_3754 [aapJ] (relation type not given).
  Lipoprotein is linked to the complex of lolD + lolC/lolE (relation type not given).
  Putrescine is linked to the complex of potI + potG + potF + potH (relation type not given).
  Lipopolysaccharide is linked to the complex of lptB + EcE24377A_3446 [lptG]/EcE24377A_4835 [lptG] + EcE24377A_3447 [lptF]/EcE24377A_4834 [lptF] (relation type not given).
  Heme is linked to the complex of ccmA + ccmB + ccmC (relation type not given).
  Maltose/Maltodextrin is linked to the complex of malK/EcE24377A_1529 [msmX] + malG + malF + malE (relation type not given).
  Betaine/Choline/L-Proline is linked to the complex of proV + proW + proX (relation type not given).
  Betaine/Choline/L-Proline is linked to the complex of EcE24377A_2418 [opuA] + EcE24377A_2416 [opuBD]/EcE24377A_2419 [opuBD] + EcE24377A_2420 [opuC] (relation type not given).
  Galactose oligosaccharide/Cyclomaltodextrin/Maltodextrin is linked to malK/EcE24377A_1529 [msmX] (relation type not given).
  L-Valine/L-Leucine/L-Isoleucine is linked to the complex of livF + livG + livM + livH + livK/livJ (relation type not given).
  Melibiose/Raffinose/Isomaltotriose is linked to EcE24377A_1529 [msmX] (relation type not given).
  Mannitol/D-Sorbitol is linked to malK/EcE24377A_1529 [msmX] (relation type not given).
  D-Methionine is linked to the complex of metN + metI + metQ/nlpA (relation type not given).
  Sucrose/Maltose/alpha,alpha-Trehalose is linked to EcE24377A_1529 [msmX] (relation type not given).
  Oligopeptide is linked to the complex of oppF + oppD + oppC + oppB + oppA/mppA (relation type not given).
  Dipeptide/Heme/5-Aminolevulinate is linked to the complex of dppF + dppD + dppC + dppB + dppA (relation type not given).
  alpha,alpha-Trehalose/Maltose is linked to malK (relation type not given).
  Glutathione is linked to the complex of gsiA + gsiD + gsiC + gsiB (relation type not given).
  Nickel(2+) is linked to the complex of nikE + nikD + nikC + nikB + nikA (relation type not given).
  Cellobiose is linked to EcE24377A_1529 [msmX] (relation type not given).
  alpha-1,5-L-Arabinobiose/alpha-1,5-L-Arabinotriose/alpha-1,5-L-Arabinotetraose is linked to EcE24377A_1529 [msmX] (relation type not given).
  Chitobiose is linked to EcE24377A_1529 [msmX] (relation type not given).
  Fe(III)dicitrate is linked to the complex of fecB + fecC + fecE + fecD (relation type not given).
  Phospholipid is linked to the complex of EcE24377A_3683 [mlaF] + EcE24377A_3682 [mlaE] + ttg2D + EcE24377A_3681 [mlaD] + yrbB (relation type not given).
  Vitamin B12 is linked to the complex of btuD + btuC + btuF (relation type not given).
  Coelichelin/Fe-enterobactin is linked to the complex of fepB + fepD + fepC + fepG (relation type not given).
  Fe(III)hydroxamate is linked to the complex of fhuD + fhuB + fhuC (relation type not given).
  D-Glucose/D-Mannose is linked to EcE24377A_1529 [msmX] (relation type not given).
  Zinc cation is linked to the complex of znuC + znuB + znuA (relation type not given).
  L-Arabinose is linked to the complex of araG + araH + araF (relation type not given).
  Methyl beta-D-galactoside is linked to the complex of mglA + mglC + mglB (relation type not given).
  D-Xylose is linked to the complex of xylG + xylH + xylF (relation type not given).
  AI-2/D-Ribose/D-Xylose is linked to the complex of rbsA + rbsC + rbsB (relation type not given).
  D-Galactofuranose is linked to the complex of EcE24377A_4797 [ytfQ] + EcE24377A_4798 [ytfR] + EcE24377A_4799 [ytfT]/EcE24377A_4800 [ytfT] (relation type not given).
  AI-2 is linked to the complex of lsrA + lsrB (relation type not given).
  Biotin is linked to the complex of EcE24377A_3260 [ecfT] + EcE24377A_3261 [ecfA1] + EcE24377A_3263 [ecfA2] (relation type not given).
  sn-Glycerol 3-phosphate is linked to the complex of ugpC + EcE24377A_3929 [ugpE] + ugpA + ugpB (relation type not given).

Genes:
  cysP (EcE24377A_2711): sulfate/thiosulfate ABC transporter, periplasmic sulfate/thiosulfate-binding protein [K02048]
  sbp (EcE24377A_4451): sulfate-binding protein [K23163]
  cysT (EcE24377A_2710): sulfate ABC transporter, permease protein CysT [K02046]
  cysW (EcE24377A_2709): sulfate ABC transporter, permease protein CysW [K02047]
  cysA (EcE24377A_2708): sulfate/thiosulfate ABC transporter, ATP-binding protein [K02045; EC 7.3.2.3]
  tauA (EcE24377A_0389): taurine ABC transporter, periplasmic taurine-binding protein [K15551]
  tauC (EcE24377A_0391): taurine uptake ABC transporter, permease protein [K15552]
  EcE24377A_1051: ABC transporter, periplasmic substrate-binding protein, aliphatic sulfonates family [K15553]
  EcE24377A_1036: putative sulfonate ABC transporter, permease protein [K15554]
  ssuB (EcE24377A_1035): ABC transporter, ATP-binding protein [K15555; EC 7.6.2.14]
  modA (EcE24377A_0790): molybdate ABC transporter, periplasmic molybdate-binding protein [K02020]
  modB (EcE24377A_0791): molybdate ABC transporter, permease protein [K02018]
  modC (EcE24377A_0792): molybdate ABC transporter, ATP-binding protein [K02017; EC 7.3.2.5]
  modF (EcE24377A_0787): ABC transporter, ATP-binding protein [K05776]
  thiB (EcE24377A_0070): thiamin/thiamin pyrophosphate ABC transporter, periplasmic thiamin/thiamin pyrophospate-binding protein [K02064]
  thiP (EcE24377A_0069): thiamine/thiamine pyrophosphate ABC transporter, permease protein [K02063]
  thiQ (EcE24377A_0068): thiamine ABC transporter, ATP-binding protein [K02062; EC 7.6.2.15]
  potD (EcE24377A_1246): spermidine/putrescine ABC transporter, periplasmic spermidine/putrescine-binding protein [K11069]
  potC (EcE24377A_1247): spermidine/putrescine ABC transporter, permease protein PotC [K11070]
  potB (EcE24377A_1288): spermidine/putrescine ABC transporter, permease protein PotB [K11071]
  potA (EcE24377A_1289): spermidine/putrescine ABC transporter, ATP-binding protein [K11072; EC 7.6.2.11]
  potF (EcE24377A_0926): putrescine ABC transporter, periplasmic putrescine-binding protein [K11073]
  potI (EcE24377A_0929): putrescine ABC transporter, permease protein PotI [K11074]
  potH (EcE24377A_0928): putrescine ABC transporter, permease protein PotH [K11075]
  potG (EcE24377A_0927): putrescine ABC transporter, ATP-binding protein [K11076; EC 7.6.2.16]
  proX (EcE24377A_2960): glycine betaine/L-proline ABC transporter, periplasmic glycine betaine-binding protein [K02002]
  proW (EcE24377A_2959): glycine betaine/L-proline ABC transporter, permease protein [K02001]
  proV (EcE24377A_2958): glycine betaine/L-proline ABC transporter, ATP binding protein [K02000; EC 7.6.2.9]
  EcE24377A_2420: ABC transporter, quaternary amine uptake transporter (QAT) family, substrate-binding protein [K05845]
  EcE24377A_2416: ABC transporter, quaternary amine uptake (QAT) family, permease protein [K05846]
  EcE24377A_2419: ABC transporter, quaternary amine uptake (QAT) family, permease protein [K05846]
  EcE24377A_2418: ABC transporter, quaternary amine uptake (QAT) family, ATP-binding protein [K05847; EC 7.6.2.9]
  malE (EcE24377A_4586): maltose/maltodextrin-binding periplasmic protein MalE [K10108]
  malF (EcE24377A_4584): maltose/maltodextrin ABC transporter, permease protein MalF [K10109]
  malG (EcE24377A_4583): maltose/maltodextrin ABC transporter, permease protein MalG [K10110]
  malK (EcE24377A_4587): maltose/maltodextrin ABC transporter, ATP-binding protein MalK [K10111; EC 7.5.2.-]
  EcE24377A_1529: sugar ABC transporter, ATP-binding protein [K10112; EC 7.5.2.-]
  EcE24377A_2833: putative sugar ABC transporter, periplasmic sugar-binding protein [K23545]
  EcE24377A_2831: putative sugar ABC transporter, permease protein [K23546]
  EcE24377A_2832: putative sugar ABC transporter, ATP-binding protein [K23547]
  ttg2D (EcE24377A_3679): toluene tolerance protein Ttg2D [K07323]
  EcE24377A_3681: Mce family protein [K02067]
  EcE24377A_3682: toluene ABC transporter, permease protein [K02066]
  yrbB (EcE24377A_3678): YrbB [K07122]
  EcE24377A_3683: toluene ABC transporter, ATP-binding protein [K02065]
  rbsB (EcE24377A_4267): ribose ABC transporter, periplasmic ribose-binding protein [K10439]
  rbsC (EcE24377A_4266): ribose ABC transporter, permease protein [K10440]
  rbsA (EcE24377A_4265): ribose ABC transporter, ATP-binding protein [K10441; EC 7.5.2.7]
  rbsD (EcE24377A_4264): cytoplasmic D-ribose-binding protein RbsD [K06726; EC 5.4.99.62]
  araF (EcE24377A_2132): L-arabinose ABC transporter, periplasmic L-arabinose-binding protein [K10537]
  araH (EcE24377A_2130): L-arabinose ABC transporter, permease protein [K10538]
  araG (EcE24377A_2131): L-arabinose ABC transporter, ATP-binding protein [K10539; EC 7.5.2.12]
  EcE24377A_4797: putative sugar ABC transporter, periplasmic sugar-binding protein [K23508]
  EcE24377A_4799: putative sugar ABC transporter, permease protein [K23509]
  EcE24377A_4800: putative sugar ABC transporter, permease protein [K23509]
  EcE24377A_4798: putative sugar ABC transporter, ATP-binding protein [K10820; EC 7.5.2.9]
  mglB (EcE24377A_2445): galactose ABC transporter, periplasmic galactose-binding protein [K10540]
  mglC (EcE24377A_2443): galactoside ABC transporter, permease protein [K10541]
  mglA (EcE24377A_2444): galactoside ABC transporter, ATP-binding protein [K10542; EC 7.5.2.11]
  xylF (EcE24377A_4062): D-xylose ABC transporter, periplasmic D-xylose-binding protein [K10543]
  xylH (EcE24377A_4064): D-xylose ABC transporter, permease protein [K10544]
  xylG (EcE24377A_4063): D-xylose ABC transporter, ATP-binding protein [K10545; EC 7.5.2.10]
  ugpB (EcE24377A_3931): glycerol-3-phosphate-binding periplasmic protein precursor [K05813]
  ugpA (EcE24377A_3930): sn-glycerol-3-phosphate transport system permease protein UgpA [K05814]
  EcE24377A_3929: sn-glycerol 3-phosphate transport protein [K05815]
  ugpC (EcE24377A_3928): sn-glycerol-3-phosphate transport ATP-binding protein [K05816; EC 7.6.2.10]
  pstS (EcE24377A_4239): phosphate ABC transporter, periplasmic phosphate-binding protein PstS [K02040]
  pstC (EcE24377A_4238): phosphate ABC transporter, permease protein PstC [K02037]
  pstA (EcE24377A_4237): phosphate ABC transporter, permease protein PstA [K02038]
  pstB (EcE24377A_4236): phosphate ABC transporter, ATP-binding protein [K02036; EC 7.3.2.1]
  phnD (EcE24377A_4658): phosphonate ABC transporter, periplasmic phosphonate-binding protein [K02044]
  phnE (EcE24377A_4657): phosphonate ABC transporter, permease protein [K02042]
  phnC (EcE24377A_4659): phosphonate ABC transporter, ATP-binding protein [K02041; EC 7.3.2.2]
  argT (EcE24377A_2604): lysine-arginine-ornithine-binding periplasmic protein [K10013]
  hisM (EcE24377A_2601): histidine ABC transporter, permease protein HisM [K10015]
  hisQ (EcE24377A_2602): histidine ABC transporter, permease protein HisQ [K10016]
  hisP (EcE24377A_2600): histidine ABC transporter, ATP-binding protein [K10017; EC 7.4.2.1]
  hisJ (EcE24377A_2603): histidine ABC transporter, periplasmic histidine-binding protein [K10014]
  glnH (EcE24377A_0880): glutamine ABC transporter, glutamine-binding periplasmic protein [K10036]
  glnP (EcE24377A_0879): glutamine ABC transporter, permease protein [K10037]
  glnQ (EcE24377A_0878): glutamine ABC transporter, ATP-binding protein [K10038; EC 7.4.2.1]
  artJ (EcE24377A_0932): arginine ABC transporter, periplasmic arginine-binding protein ArtJ [K09996]
  artI (EcE24377A_0936): arginine ABC transporter, periplasmic arginine-binding protein ArtI [K09997]
  artM (EcE24377A_0934): arginine ABC transporter, permease protein ArtM [K09998]
  artQ (EcE24377A_0935): arginine ABC transporter, permease protein ArtQ [K09999]
  artP (EcE24377A_0937): arginine ABC transporter, ATP-binding protein [K10000; EC 7.4.2.1]
  gltI (EcE24377A_0683): glutamate/aspartate ABC transporter, periplasmic glutamate/aspartate-binding protein [K10001]
  gltK (EcE24377A_0681): glutamate/aspartate ABC transporter, permease protein GltK [K10002]
  gltJ (EcE24377A_0682): glutamate/aspartate ABC transporter, permease protein GltJ [K10003]
  gltL (EcE24377A_0680): glutamate/aspartate ABC transporter, ATP-binding protein [K10004; EC 7.4.2.1]
  EcE24377A_3754: amino acid ABC transporter, periplasmic amino acid-binding protein [K09969]
  EcE24377A_3755: amino acid ABC transporter, permease protein, His/Glu/Gln/Arg/opine family [K09970]
  EcE24377A_3756: amino acid ABC transporter, permease protein, His/Glu/Gln/Arg/opine family [K09971]
  EcE24377A_3757: amino acid ABC transporter, ATP-binding protein [K09972; EC 7.4.2.1]
  fliY (EcE24377A_2154): cystine-binding periplasmic protein [K02424]
  EcE24377A_2152: L-cystine ABC transporter, permease protein [K10009]
  yecC (EcE24377A_2151): amino acid ABC transporter, ATP-binding protein [K10010; EC 7.4.2.1]
  livK (EcE24377A_3937): high-affinity branched-chain amino acid ABC transporter, periplasmic leucine-specific-binding protein LivK [K01999]
  livJ (EcE24377A_3942): high-affinity branched-chain amino acid ABC transporter, periplasmic Leu/Ile/Val-binding protein LivJ [K01999]
  livH (EcE24377A_3936): high-affinity branched-chain amino acid transport system permease protein livH [K01997]
  livM (EcE24377A_3935): high-affinity branched-chain amino acid ABC transporter, permease protein LivM [K01998]
  livG (EcE24377A_3934): high-affinity branched-chain amino acid ABC transporter, ATP-binding protein LivG [K01995]
  livF (EcE24377A_3933): high-affinity branched-chain amino acid ABC transporter, ATP-binding protein LivF [K01996]
  metQ (EcE24377A_0204): D-methionine ABC transporter, periplasmic D-methionine-binding lipoprotein [K02073]
  nlpA (EcE24377A_4168): lipoprotein NlpA [K02073]
  metI (EcE24377A_0205): D-methionine ABC transporter, permease protein [K02072]
  metN (EcE24377A_0206): D-methionine ABC transporter, ATP-binding protein [K02071]
  oppA (EcE24377A_1391): oligopeptide ABC transporter, periplasmic oligopeptide-binding protein [K15580]
  mppA (EcE24377A_1542): periplasmic murein peptide-binding protein [K15580]
  oppB (EcE24377A_1392): oligopeptide ABC transporter, permease protein OppB [K15581]
  oppC (EcE24377A_1393): oligopeptide ABC transporter, permease protein OppC [K15582]
  oppD (EcE24377A_1394): oligopeptide ABC transporter, ATP-binding protein OppD [K15583]
  oppF (EcE24377A_1395): oligopeptide ABC transporter, ATP-binding protein OppF [K10823]
  dppA (EcE24377A_4037): dipeptide ABC transporter, periplasmic dipeptide-binding protein [K12368]
  dppB (EcE24377A_4035): dipeptide ABC transporter, permease protein DppB [K12369]
  dppC (EcE24377A_4034): dipeptide ABC transporter, permease protein DppC [K12370]
  dppD (EcE24377A_4033): dipeptide ABC transporter, ATP-binding protein DppD [K12371]
  dppF (EcE24377A_4032): dipeptide ABC transporter, ATP-binding protein DppF [K12372]
  sapA (EcE24377A_1501): peptide ABC transporter, periplasmic peptide-binding protein [K19226]
  sapB (EcE24377A_1500): peptide ABC transporter, permease protein SapB [K19227]
  sapC (EcE24377A_1499): peptide ABC transporter, permease protein SapC [K19228]
  sapD (EcE24377A_1498): peptide ABC transporter, ATP-binding protein SapD [K19229]
  sapF (EcE24377A_1497): peptide ABC transporter, ATP-binding protein SapF [K19230]
  nikA (EcE24377A_3958): nickel ABC transporter, periplasmic nickel-binding protein NikA [K15584]
  nikB (EcE24377A_3959): nickel ABC transporter, permease protein NikB [K15585]
  nikC (EcE24377A_3962): nickel ABC transporter, permease protein NikC [K15586]
  nikD (EcE24377A_3963): nickel ABC transporter, ATP-binding protein NikD [K15587; EC 7.2.2.11]
  nikE (EcE24377A_3964): nickel ABC transporter, ATP-binding protein NikE [K10824; EC 7.2.2.11]
  gsiB (EcE24377A_0901): glutathione ABC transporter, periplasmic glutathione-binding protein GsiB [K13889]
  gsiC (EcE24377A_0902): glutathione ABC transporter, permease protein GsiC [K13890]
  gsiD (EcE24377A_0903): glutathione ABC transporter, permease protein GsiD [K13891]
  gsiA (EcE24377A_0900): glutathione ABC transporter, ATP-binding protein GsiA [K13892]
  EcE24377A_2475: ABC transporter, peripllasmic solute-binding proteins [K13893]
  EcE24377A_2476: ABC transporter, permease protein [K13894]
  EcE24377A_2477: ABC transporter, permease protein [K13895]
  EcE24377A_2478: ABC transporter, ATP-binding protein [K13896]
  fecB (EcE24377A_4867): iron(III) dicitrate ABC transporter, periplasmic iron(III) dicitrate-binding protein FecB [K23181]
  fecD (EcE24377A_4865): iron(III) dicitrate ABC transporter,permease protein FecD [K23182]
  fecC (EcE24377A_4866): iron(III) dicitrate ABC transporter,permease protein FecC [K23183]
  fecE (EcE24377A_4864): iron(III) dicitrate transport ATP-binding protein FecE [K23184; EC 7.2.2.18]
  fepB (EcE24377A_0612): ferrienterobactin ABC transporter, ferrienterobactin-binding periplasmic protein FepB [K23185]
  fepD (EcE24377A_0610): ferric enterobactin transport system permease protein fepD [K23186]
  fepG (EcE24377A_0609): ferric enterobactin ABC transporter, permease protein FepG [K23187]
  fepC (EcE24377A_0607): ferric enterobactin ABC transporter, ATP-binding protein FepC [K23188; EC 7.2.2.17, 7.2.2.-]
  fhuD (EcE24377A_0157): ferrichrome ABC transporter, periplasmic ferrichrome-binding protein [K23227]
  fhuB (EcE24377A_0158): ferrichrome ABC transporter, permease protein FhuB [K23228]
  fhuC (EcE24377A_0156): ferrichrome ABC transporter, ATP-binding protein [K10829; EC 7.2.2.16]
  btuF (EcE24377A_0163): cobalamin ABC transporter, periplasmic cobalamin-binding protein [K06858]
  btuC (EcE24377A_1930): vitamin B12 import system permease protein btuC [K06073]
  btuD (EcE24377A_1928): vitamin B12 import ATP-binding protein BtuD [K06074; EC 7.6.2.8]
  znuA (EcE24377A_2087): zinc ABC transporter, periplasmic zinc-binding protein [K09815]
  znuB (EcE24377A_2089): zinc uptake ABC transporter, permease protein ZnuB [K09816]
  znuC (EcE24377A_2088): high-affinity zinc uptake ABC transporter, ATP-binding protein ZnuC [K09817; EC 7.2.2.20]
  EcE24377A_3260: putative membrane protein [K16785]
  EcE24377A_3261: ABC transporter, ATP-binding protein [K16786; EC 7.-.-.-]
  EcE24377A_3263: ABC transporter, ATP-binding protein [K16787; EC 7.-.-.-]
  lsrB (EcE24377A_1716): autoinducer-2 ABC transporter, periplasmic autoinducer-2-binding protein LsrB [K10555]
  lsrA (EcE24377A_1714): autoinducer-2 ABC transporter, ATP-binding protein LsrA [K10558]
  lolC (EcE24377A_1238): lipoprotein-releasing system transmembrane protein LolC [K09808]
  lolE (EcE24377A_1240): lipoprotein releasing system, transmembrane protein LolE [K09808]
  lolD (EcE24377A_1239): lipoprotein releasing system, ATP-binding protein [K09810; EC 7.6.2.-]
  ccmD (EcE24377A_2497): heme exporter protein D [K02196]
  ccmC (EcE24377A_2498): heme exporter protein C [K02195]
  ccmB (EcE24377A_2499): heme exporter protein CcmB [K02194]
  ccmA (EcE24377A_2500): heme ABC exporter, ATP-binding protein CcmA [K02193; EC 7.6.2.5]
  EcE24377A_3447: putative permease, YjgP/YjgQ family [K07091]
  EcE24377A_4834: putaitve permease [K07091]
  EcE24377A_3446: putative permease, YjgP/YjgQ family [K11720]
  EcE24377A_4835: putative permease [K11720]
  lptB (EcE24377A_3689): lipopolysaccharide ABC transporter, ATP-binding protein [K06861; EC 7.5.2.5]
  ftsX (EcE24377A_3944): cell division protein FtsX [K09811]
  ftsE (EcE24377A_3945): cell division ATP-binding protein FtsE [K09812]
  msbA (EcE24377A_1012): lipid A export permease/ATP-binding protein MsbA [K11085; EC 7.5.2.6]
  mdlA (EcE24377A_0484): multidrug resistance, ATP-binding protein mdlA [K18889]
  mdlB (EcE24377A_0485): multidrug ABC transporter, permease/ATP-binding protein [K18890]
  cudC (EcE24377A_0959): ABC transporter, CydDC cysteine exporter (CydDC-E) family, permease/ATP-binding protein CydC [K16012]
  cydD (EcE24377A_0960): ABC transporter, CydDC cysteine exporter (CydDC-E) family, permease/ATP-binding protein CydD [K16013]
  EcE24377A_2510: ABC transporter ATP-binding protein [K06159]
  yddA (EcE24377A_1686): inner membrane ABC transporter ATP-binding protein yddA [K02471]
